AGORA2 Acinetobacter baumannii IS 58: Reactions with no subsystem
Organism: Acinetobacter baumannii IS 58
19 reactions and 7 genes.

reaction | equation | compartment | EC | gene rule | PMID
ATP synthase (four protons for one ATP), periplasmatic | ADP [cytosol] + 4 H+ [periplasm] + phosphate [cytosol] => ATP [cytosol] + H2O [cytosol] + 3 H+ [cytosol] | several | - | - | -
cytochrome oxidase bd (ubiquinol-8: 2 protons), periplasmatic | 2 H+ [cytosol] + 0.5 O2 [cytosol] + Ubiquinol-8 [cytosol] => H2O [cytosol] + 2 H+ [periplasm] + Ubiquinone-8 [cytosol] | several | - | - | -
FMNH2-dependent monooxygenase | Reduced FMN + Isethionic acid + O2 => FMN + glycolaldehyde + H2O + H+ + Sulfite | cytosol | 1.14.14.5 | ACINIS58_RS05360 | -
FMNH2-dependent monooxygenase (methanesulfonate) | Reduced FMN + methanesulfonate + O2 => formaldehyde + FMN + H2O + H+ + Sulfite | cytosol | 1.14.14.34, 1.14.14.5, 1.14.14. | ACINIS58_RS05360 | -
FMNH2-dependent monooxygenase (ethanesulfonate) | ethanesulfonate + Reduced FMN + O2 => Acetaldehyde + FMN + H2O + H+ + Sulfite | cytosol | - | ACINIS58_RS05360 | -
FMNH2-dependent monooxygenase (butanesulfonate) | butanesulfonate + Reduced FMN + O2 => Butanal + FMN + H2O + H+ + Sulfite | cytosol | 1.14.14.5 | ACINIS58_RS05360 | -
FMN-dependent monooxygenase (hexanesulfonate) | Reduced FMN + hexanesulfonate + O2 => FMN + H2O + H+ + hexanal + Sulfite | cytosol | - | ACINIS58_RS05360 | -
FMNH2-dependent monooxygenase (sulfoacetate) | Reduced FMN + O2 + sulfoacetate => FMN + glyoxylate + H2O + H+ + Sulfite | cytosol | - | ACINIS58_RS05360 | -
ferredoxin oxidoreductase | Reduced ferredoxin + NADP+ <=> Oxidized ferredoxin + H+ + NADPH | cytosol | 1.18.1.2 | ACINIS58_RS21860 or ACINIS58_RS12745 | -
hydrogenase (ubiquinone-8: 2 protons), periplasmatic | Hydrogen [cytosol] + 2 H+ [cytosol] + Ubiquinone-8 [cytosol] => 2 H+ [periplasm] + Ubiquinol-8 [cytosol] | several | - | - | -
NADH dehydrogenase (ubiquinone-8 ) | H+ + NADH + Ubiquinone-8 => NAD+ + Ubiquinol-8 | cytosol | 1.6.5.3 | ACINIS58_RS19525 or ACINIS58_RS23690 | -
NADH dehydrogenase (ubiquinone-8 & 3.5 protons), periplasmatic | 4.5 H+ [cytosol] + NADH [cytosol] + Ubiquinone-8 [cytosol] => 3.5 H+ [periplasm] + NAD+ [cytosol] + Ubiquinol-8 [cytosol] | several | - | - | -
NADH dehydrogenase (demethylmenaquinone-8 & 0 protons) | 2-Demethylmenaquinone 8 + H+ + NADH => 2-Demethylmenaquinol 8 + NAD+ | cytosol | 1.6.5.3 | ACINIS58_RS23690 or ACINIS58_RS19525 | -
nitrite Reductase (NADH) | 5 H+ + 3 NADH + Nitrite => 2 H2O + 3 NAD+ + Ammonium | cytosol | 1.7.1.15 | 903914.3.1135_49.peg or 903914.3.1136_49.peg | -
Nitrite reductase (NADP) | 5 H+ + 3 NADPH + Nitrite => 2 H2O + 3 NADP+ + Ammonium | cytosol | 1.7.1.4 | 903914.3.1135_49.peg or 903914.3.1136_49.peg | -
Cytochrome oxidase, proton pump (Menaquinol), periplasmatic | 4 H+ [cytosol] + Menaquinol 8 [cytosol] + 0.5 O2 [cytosol] => H2O [cytosol] + 4 H+ [periplasm] + Menaquinone 8 [cytosol] | several | - | - | -
NADH dehydrogenase (menaquinone-8 & 0 protons) | H+ + Menaquinone 8 + NADH => Menaquinol 8 + NAD+ | cytosol | 1.6.5.3 | ACINIS58_RS23690 or ACINIS58_RS19525 | -
cytochrome oxidase bd (menaquinol-8: 2 protons), periplasmatic | 2 H+ [cytosol] + Menaquinol 8 [cytosol] + 0.5 O2 [cytosol] => H2O [cytosol] + 2 H+ [periplasm] + Menaquinone 8 [cytosol] | several | - | - | -
bio1 | 0.0030965 10-Formyltetrahydrofolate + 0.0030965 2-Demethylmenaquinone 8 + 0.0030965 5-Methyltetrahydrofolate + 0.0030965 acyl carrier protein + 0.025011 Peptidoglycan polymer (n subunits) + 0.0030965 Adenosylcobalamin + 0.42793 L-alanine + 0.0030965 S-Adenosyl-L-methionine + 0.2467 L-arginine + 0.20083 L-asparagine + 0.20083 L-aspartate + 40.1102 ATP + 0.0030965 calcium(2+) + 0.0030965 Chloride + 0.010648 cardiolipin (tetraoctadecanoyl, n-C18:0) + 0.010648 cardiolipin (14-methyl-hexadecanoyl, anteiso-C17) + 0.010648 cardiolipin (15-methyl-hexadecanoyl, iso-C17) + 0.0030965 CoA + 0.0030965 Co2+ + 0.025011 core oligosaccharide lipid A + 0.084104 CTP + 0.0030965 Cu2+ + 0.076147 L-cysteine + 0.019547 dATP + 0.012497 dCTP + 0.012497 dGTP + DNA replication + 0.02504 dTDP-L-rhamnose + 0.019547 dTTP + 0.0030965 FAD + 0.0030965 Fe2+ + 0.0030965 Fe3+ + 0.21909 L-glutamine + 0.21909 L-glutamate + 0.50987 Glycine + 0.0030965 Reduced glutathione + 0.13541 GTP + 35.5403 H2O + 0.079264 L-histidine + 0.2418 L-isoleucine + 0.0030965 potassium + 0.02504 KDO(2)-lipid IV(A) with laurate + 0.37539 L-leucine + 0.28544 L-lysine + 0.1278 L-methionine + 0.0030965 magnesium + 0.0030965 Mn2+ + 0.0030965 Menaquinone 8 + 0.0030965 NAD+ + 0.0030965 NADP+ + 0.010648 phosphatidylethanolamine (dioctadecanoyl, n-C18:0) + 0.010648 Phosphatidylethanolamine (14-methyl-hexadecanoyl, anteiso-C17) + 0.010648 Phosphatidylethanolamine (15-methyl-hexadecanoyl, iso-C17) + 0.010648 Phosphatidylglycerol (dioctadecanoyl, n-C18:0) + 0.010648 Phosphatidylglycerol (14-methyl-hexadecanoyl, anteiso-C17) + 0.010648 Phosphatidylglycerol (15-methyl-hexadecanoyl, iso-C17) + 0.15452 L-phenylalanine + 0.0030965 Protoheme + 0.18435 L-proline + Protein biosynthesis + 0.0030965 Putrescine + 0.0030965 Pyridoxal 5-phosphate + 0.0030965 Ubiquinone-8 + 0.0030965 Riboflavin + RNA transcription + 0.17946 L-serine + 0.0030965 Siroheme + 0.0030965 sulfate + 0.0030965 Spermidine + 0.0030965 5,6,7,8-Tetrahydrofolate + 0.0030965 Thiamine diphosphate + 0.21107 L-threonine + 0.047202 L-tryptophan + 0.12068 L-tyrosine + 0.025011 Undecaprenyl diphosphate + 0.090832 UTP + 0.35223 L-valine + 0.0030965 Zinc => 0.025011 Peptidoglycan polymer (n-1 subunits) + 40 ADP + 0.0030965 apoprotein + Produced biomass + 0.0030965 Cobinamide + 0.0030965 5,6-Dimethylbenzimidazole + 40 H+ + 39.9969 phosphate + 0.48461 Diphosphate | cytosol | - | - | -

Genes: ACINIS58_RS05360, ACINIS58_RS21860, ACINIS58_RS12745, ACINIS58_RS23690, ACINIS58_RS19525, 903914.3.1135_49.peg, 903914.3.1136_49.peg